formate assimilation into 5,10-methylenetetrahydrofolate in an organism or community that the file does not name
Subsystem of SRR22360842_bin.8 (ParkinsonLab/Chicken_microbiome), a genome-scale metabolic model of an organism or community that the file does not name. It holds 3 reactions and 2 genes.

1. Formate:tetrahydrofolate ligase (ADP-forming) (rxn00690_c0), EC 6.3.4.3
   ATP + Formate + Tetrahydrofolate → ADP + Phosphate + 10-Formyltetrahydrofolate  (cytosol)
   Genes: k141_64333_615_2276

2. 5,10-Methenyltetrahydrofolate 5-hydrolase(decyclizing) (rxn01211_c0), EC 3.5.4.9
   H2O + 5-10-Methenyltetrahydrofolate ⇌ H+ + 10-Formyltetrahydrofolate  (cytosol)
   Genes: k141_44371_2603_1782

3. 5,10-methylenetetrahydrofolate:NADP+ oxidoreductase (rxn00907_c0), EC 1.5.1.5
   NADP + 5-10-Methylenetetrahydrofolate ⇌ NADPH + 5-10-Methenyltetrahydrofolate  (cytosol)
   Genes: k141_44371_2603_1782